SRR9274944.asm1 (Gibbons-Lab/2021_microbiome_course_data): Cofactor and Prosthetic Group Biosynthesis
Organism: an organism or community that the file does not name
81 reactions and 63 genes.
The model file names no subsystems; reactions are grouped by the subsystem or pathway that their identifiers have in BiGG, VMH, KEGG or MetaCyc, so a group may be only a fragment of its pathway.

- Chorismate + L-Glutamine -> 4-amino-4-deoxychorismate + L-Glutamate in the cytosol. 4-amino-4-deoxychorismate synthase (EC 2.6.1.85), encoded by k141_16_119 or k141_18_195 or (k141_16_119 and k141_18_195). Rhea 11672, 11673; KEGG R01716; MetaNetX MNXR95440.
- 4-amino-4-deoxychorismate -> 4-Aminobenzoate + H+ + Pyruvate in the cytosol. 4-aminobenzoate synthase (EC 4.1.3.38), encoded by k141_16_119 or k141_16_81 or k141_18_106. Rhea 16201, 16202; KEGG R05553; MetaNetX MNXR95436.
- 4-Aminobenzoate + 6-hydroxymethyl-dihydropterin pyrophosphate -> Dihydropteroate + Diphosphate in the cytosol. Dihydropteroate synthase (EC 2.5.1.15), encoded by k141_25_269. Rhea 19949, 19950; KEGG R03067; MetaNetX MNXR140085.
- ATP + Dihydropteroate + L-Glutamate -> ADP + 7,8-Dihydrofolate + H+ + Phosphate in the cytosol. Dihydrofolate synthase (EC 6.3.2.12, 6.3.2.17), encoded by k141_28_252. Rhea 23584, 23585; KEGG R02237; MetaNetX MNXR140043.
- 7,8-Dihydrofolate + H+ + NADPH <-> NADP+ + 5,6,7,8-Tetrahydrofolate in the cytosol. Dihydrofolate reductase (EC 1.5.1.3), encoded by k141_10_2 or k141_10_3 or k141_25_269. Rhea 15009, 15010; KEGG R00939; MetaNetX MNXR97401.
- Glyceraldehyde 3-phosphate + H+ + Pyruvate -> CO2 + 1-deoxy-D-xylulose 5-phosphate in the cytosol. 1-deoxy-D-xylulose 5-phosphate synthase (EC 2.2.1.7), encoded by k141_25_164. Rhea 12605, 12606; KEGG R05636; MetaNetX MNXR97831.
- 1-deoxy-D-xylulose 5-phosphate + H+ + NADPH -> 2-C-methyl-D-erythritol 4-phosphate + NADP+ in the cytosol. 1-deoxy-D-xylulose reductoisomerase (EC 1.1.1.267), encoded by k141_28_360. Rhea 13717, 13718; KEGG R05688; MetaNetX MNXR97830.
- 2-C-methyl-D-erythritol 4-phosphate + CTP + H+ -> 4-(cytidine 5'-diphospho)-2-C-methyl-D-erythritol + Diphosphate in the cytosol. 2-C-methyl-D-erythritol 4-phosphate cytidylyltransferase (EC 2.7.7.60), encoded by k141_10_122. Rhea 13429, 13430; KEGG R05633; MetaNetX MNXR96807.
- 4-(cytidine 5'-diphospho)-2-C-methyl-D-erythritol + ATP -> 2-phospho-4-(cytidine 5'-diphospho)-2-C-methyl-D-erythritol + ADP + H+ in the cytosol. 4-(cytidine 5'-diphospho)-2-C-methyl-D-erythritol kinase (EC 2.7.1.148), encoded by k141_16_159. Rhea 18437, 18438; KEGG R05634; MetaNetX MNXR96558.
- 2-phospho-4-(cytidine 5'-diphospho)-2-C-methyl-D-erythritol -> 2-C-methyl-D-erythritol 2,4-cyclodiphosphate + CMP in the cytosol. 2-C-methyl-D-erythritol 2,4-cyclodiphosphate synthase (EC 4.6.1.12), encoded by k141_18_15. Rhea 23864, 23865; KEGG R05637; MetaNetX MNXR101424.
- 2-C-methyl-D-erythritol 2,4-cyclodiphosphate + NADH -> 1-hydroxy-2-methyl-2-(E)-butenyl 4-diphosphate + H2O + NAD+ in the cytosol. 2C-methyl-D-erythritol 2,4 cyclodiphosphate dehydratase, encoded by k141_28_359. MetaNetX MNXR101448.
- 1-hydroxy-2-methyl-2-(E)-butenyl 4-diphosphate + H+ + NADH -> Dimethylallyl diphosphate + H2O + NAD+ in the cytosol. 1-hydroxy-2-methyl-2-(E)-butenyl 4-diphosphate reductase (dmpp) (EC 1.17.1.2), encoded by k141_18_21 or k141_28_245. MetaNetX MNXR97524.
- Dimethylallyl diphosphate + Isopentenyl diphosphate -> Geranyl diphosphate + Diphosphate in the cytosol. Dimethylallyltranstransferase (EC 2.5.1.1), encoded by k141_28_179. Rhea 22408, 22409; KEGG R01658; MetaNetX MNXR97512.
- Geranyl diphosphate + Isopentenyl diphosphate -> Farnesyl diphosphate + Diphosphate in the cytosol. Geranyltranstransferase (EC 2.5.1.10), encoded by k141_28_179 or k141_28_356. Rhea 19361, 19362; KEGG R02003; MetaNetX MNXR99634.
- Farnesyl diphosphate + 5 Isopentenyl diphosphate -> All-trans-Octaprenyl diphosphate + 5 Diphosphate in the cytosol. Octaprenyl pyrophosphate synthase (EC 2.5.1.90), encoded by k141_28_179. Rhea 27798, 27799; KEGG R09248; MetaNetX MNXR102153.
- 1,4-Dihydroxy-2-naphthoate + H+ + All-trans-Octaprenyl diphosphate -> 2-Demethylmenaquinol 8 + CO2 + Diphosphate in the cytosol. 1,4-dihydroxy-2-naphthoate octaprenyltransferase (EC 2.5.1.74), no gene assigned. Rhea 30099, 30100; MetaNetX MNXR97408.
- 2-Demethylmenaquinol 8 + S-Adenosyl-L-methionine -> S-Adenosyl-L-homocysteine + H+ + Menaquinol 8 in the cytosol. S-adenosylmethione:2-demthylmenaquinole methyltransferase (menaquinone 8) (EC 2.1.1.163), no gene assigned. Rhea 30063, 30064; MetaNetX MNXR95819.
- Farnesyl diphosphate + 8 Isopentenyl diphosphate + H+ -> 8 Diphosphate + Undecaprenyl diphosphate in the cytosol. Undecaprenyl diphosphate synthase (EC 2.5.1.31), encoded by k141_28_356 or (k141_28_179 and k141_28_356). MetaNetX MNXR105043.
- 1-hydroxy-2-methyl-2-(E)-butenyl 4-diphosphate + H+ + NADH -> H2O + Isopentenyl diphosphate + NAD+ in the cytosol. 1-hydroxy-2-methyl-2-(E)-butenyl 4-diphosphate reductase (ipdp) (EC 1.17.1.2), encoded by k141_18_21 or k141_28_245. MetaNetX MNXR100874.
- ATP + L-Cysteine + 1-deoxy-D-xylulose 5-phosphate + L-Tyrosine -> 4-Hydroxy-benzyl alcohol + 4-Methyl-5-(2-phosphoethyl)-thiazole + L-Alanine + AMP + CO2 + H2O + H+ + Diphosphate in the cytosol. Thiazole phosphate synthesis, encoded by k141_16_59 or k141_16_60 or k141_18_117 or (k141_16_59 and k141_18_117) or (k141_16_60 and k141_18_117). MetaNetX MNXR104858.
- 2-Methyl-4-amino-5-hydroxymethylpyrimidine diphosphate + 4-Methyl-5-(2-phosphoethyl)-thiazole + H+ -> Diphosphate + Thiamin monophosphate in the cytosol. Thiamine-phosphate diphosphorylase (EC 2.5.1.3), encoded by k141_28_336. Rhea 22328, 22329; KEGG R03223; MetaNetX MNXR104908.
- ATP + Thiamin monophosphate -> ADP + Thiamine diphosphate in the cytosol. Thiamine-phosphate kinase (EC 2.7.4.16), no gene assigned. Rhea 15913, 15914; KEGG R00617; MetaNetX MNXR104907.
- H2O + Thiamine diphosphate -> H+ + Phosphate + Thiamin monophosphate in the cytosol. Thiamin pyrophosphatase (EC 3.6.1.-, 3.6.1.15), encoded by k141_10_161. Rhea 27998, 27999; KEGG R00615; MetaNetX MNXR104756.
- L-Alanine + Pyridoxal 5'-phosphate -> Pyridoxamine 5'-phosphate + Pyruvate in the cytosol. Alanine transaminase, encoded by k141_28_6. Rhea 30023, 30024; MetaNetX MNXR95699.
- H2O + Pyridoxamine 5'-phosphate -> Phosphate + Pyridoxamine in the cytosol. Hypothetical enyme (EC 3.1.3.74), no gene assigned. Rhea 25135, 25136; KEGG R02494; MetaNetX MNXR100763.
- ATP + Pyridoxamine -> ADP + H+ + Pyridoxamine 5'-phosphate in the cytosol. Pyridoxamine kinase (EC 2.7.1.35), encoded by k141_25_72. Rhea 25104, 25105; KEGG R02493; MetaNetX MNXR103357.
- ATP + L-Glutamate + TRNA (Glu) -> AMP + L-Glutamyl-tRNA(Glu) + Diphosphate in the cytosol. Glutamyl-tRNA synthetase (EC 6.1.1.17, 6.1.1.24), encoded by k141_10_216. KEGG R05578; MetaNetX MNXR100295.
- L-Glutamyl-tRNA(Glu) + H+ + NADPH -> L-Glutamate 1-semialdehyde + NADP+ + TRNA (Glu) in the cytosol. Glutamyl-tRNA reductase (EC 1.2.1.70), no gene assigned. KEGG R04109; MetaNetX MNXR100294.
- L-Glutamate 1-semialdehyde + H2O + NADP+ -> L-Glutamate + 2 H+ + NADPH in the cytosol. GSEALD, no gene assigned.
- L-Glutamate + 2-Oxo-3-hydroxy-4-phosphobutanoate <-> 2-Oxoglutarate + O-Phospho-4-hydroxy-L-threonine in the cytosol. O-Phospho-4-hydroxy-L-threonine:2-oxoglutarate aminotransferase (EC 2.6.1.52), no gene assigned. Rhea 16573, 16574; KEGG R05085; MetaNetX MNXR102169.
- H2O + O-Phospho-4-hydroxy-L-threonine -> 4-Hydroxy-L-threonine + Phosphate in the cytosol. 4-Hydroxy-L-threonine synthase (EC 4.2.3.1), encoded by k141_28_7. Rhea 30659, 30660; KEGG R05086; MetaNetX MNXR95024.
- Glyceraldehyde 3-phosphate + L-Glutamine + D-Ribulose 5-phosphate <-> L-Glutamate + 3 H2O + H+ + Phosphate + Pyridoxal 5'-phosphate in the cytosol. Pyridoxal 5-phosphate synthase (EC 4.3.3.6), encoded by k141_5_19 or (k141_5_18 and k141_5_19). KEGG R07456; MetaNetX MNXR103369.
- D-Alanine + Pyridoxal 5'-phosphate -> Pyridoxamine 5'-phosphate + Pyruvate in the cytosol. D-alanine transaminase, encoded by k141_28_6. Rhea 28562, 28563; KEGG R01147; MetaNetX MNXR95697.
- L-Aspartate + H+ -> Beta-Alanine + CO2 in the cytosol. Aspartate 1-decarboxylase (EC 4.1.1.11, 4.1.1.15), encoded by k141_23_2. Rhea 19497, 19498; KEGG R00489; MetaNetX MNXR96077.
- Beta-Alanine + ATP + (R)-Pantoate -> AMP + H+ + (R)-Pantothenate + Diphosphate in the cytosol. Pantothenate synthase (EC 6.3.2.1), encoded by k141_18_221. Rhea 10912, 10913; KEGG R02473; MetaNetX MNXR102345.
- ATP + (R)-Pantothenate -> D-4'-Phosphopantothenate + ADP + H+ in the cytosol. Pantothenate kinase (EC 2.7.1.33), encoded by k141_25_197. Rhea 16373, 16374; KEGG R03018; MetaNetX MNXR103050.
- D-4'-Phosphopantothenate + CTP + L-Cysteine -> N-((R)-4-Phosphopantothenoyl)-L-cysteine + CMP + H+ + Diphosphate in the cytosol. Phosphopantothenate-cysteine ligase (EC 6.3.2.5), encoded by k141_25_196. Rhea 19397, 19398; KEGG R04231; MetaNetX MNXR103119.
- N-((R)-4-Phosphopantothenoyl)-L-cysteine + H+ -> CO2 + Pantetheine 4'-phosphate in the cytosol. Phosphopantothenoylcysteine decarboxylase (EC 4.1.1.36), encoded by k141_25_196. Rhea 16793, 16794; KEGG R03269; MetaNetX MNXR103098.
- ATP + H+ + Pantetheine 4'-phosphate -> Dephospho-CoA + Diphosphate in the cytosol. Pantetheine-phosphate adenylyltransferase (EC 2.7.7.3), encoded by k141_10_165 or k141_18_22. Rhea 19801, 19802; KEGG R03035; MetaNetX MNXR95892.
- ATP + Dephospho-CoA -> ADP + CoA + H+ in the cytosol. Dephospho-CoA kinase (EC 2.7.1.24), encoded by k141_18_22. Rhea 18245, 18246; KEGG R00130; MetaNetX MNXR97762.
- Reduced ferredoxin + H+ + NADP+ -> Oxidized ferredoxin + NADPH in the cytosol. R01195, encoded by k141_16_99.
- ATP + GDP -> AMP + H+ + Guanosine 3',5'-bis(diphosphate) in the cytosol. GDP diphosphokinase (EC 2.7.6.5), encoded by k141_28_168 or k141_28_197. Rhea 28098, 28099; MetaNetX MNXR100088.
- H2O + Guanosine 3',5'-bis(diphosphate) -> GDP + Diphosphate in the cytosol. Guanosine-3',5'-bis(diphosphate) 3'-diphosphatase (EC 3.1.7.2), encoded by k141_28_168 or k141_28_197. Rhea 14253, 14254; KEGG R00336; MetaNetX MNXR103109.
- Oxidized glutathione + H+ + NADPH <-> 2 Reduced glutathione + NADP+ in the cytosol. Glutathione oxidoreductase (EC 1.8.1.7), no gene assigned. Rhea 11740, 11741; KEGG R00115; MetaNetX MNXR100098.
- Reduced glutathione + H2O -> Cys Gly + L-Glutamate in the periplasm. Glutathione hydralase (periplasmic) (EC 3.4.19.13), no gene assigned. Rhea 28807, 28808; KEGG R00494; MetaNetX MNXR100136.
- GTP + H2O -> 2-Amino-4-hydroxy-6-(erythro-1,2,3-trihydroxypropyl)dihydropteridine triphosphate + Formate + H+ in the cytosol. GTP cyclohydrolase I (EC 3.5.4.16), encoded by k141_25_270. Rhea 17473, 17474; KEGG R00424; MetaNetX MNXR100453.
- 2-Amino-4-hydroxy-6-(erythro-1,2,3-trihydroxypropyl)dihydropteridine triphosphate + H2O -> Dihydroneopterin monophosphate + H+ + Diphosphate in the cytosol. Dihydroneopterin triphosphate pyrophosphatase (EC 3.6.1.67), encoded by k141_23_12 or k141_25_188 or k141_26_8 or k141_27_41. Rhea 25302, 25303; KEGG R04638; MetaNetX MNXR97680.
- Dihydroneopterin monophosphate + H2O -> Dihydroneopterin + Phosphate in the cytosol. Dihydroneopterin monophosphate dephosphorylase (EC 3.6.1.-), encoded by k141_23_12 or k141_25_188 or k141_27_41 or k141_29_26. Rhea 25306, 25307; KEGG R04621; MetaNetX MNXR126238.
- Dihydroneopterin <-> 6-hydroxymethyl dihydropterin + Glycolaldehyde in the cytosol. Dihydroneopterin aldolase reversible (EC 4.1.2.25), encoded by k141_25_268. Rhea 10540, 10541; KEGG R03504; MetaNetX MNXR125603.
- 6-hydroxymethyl dihydropterin + ATP -> 6-hydroxymethyl-dihydropterin pyrophosphate + AMP + H+ in the cytosol. 6-hydroxymethyl-dihydropterin pyrophosphokinase (EC 2.7.6.3), encoded by k141_25_268. Rhea 11412, 11413; KEGG R03503; MetaNetX MNXR100694.
- ATP + GTP -> AMP + Guanosine 3'-diphosphate 5'-triphosphate + H+ in the cytosol. GTP diphosphokinase (EC 2.7.6.5), encoded by k141_28_168 or k141_28_197. Rhea 22088, 22089; KEGG R00429; MetaNetX MNXR100457.
- Guanosine 3'-diphosphate 5'-triphosphate + H2O -> GTP + Diphosphate in the cytosol. Guanosine 3'-diphosphate 5'-triphosphate 3'-diphosphatase (EC 3.1.7.2), encoded by k141_28_168. Rhea 33055, 33056; MetaNetX MNXR100094.
- Guanosine 3'-diphosphate 5'-triphosphate + H2O -> H+ + Phosphate + Guanosine 3',5'-bis(diphosphate) in the cytosol. Guanosine-5'-triphosphate,3'-diphosphate diphosphatase (EC 3.6.1.11, 3.6.1.40), encoded by k141_25_7. Rhea 13073, 13074; KEGG R03409; MetaNetX MNXR100099.
- 4-Methyl-5-(2-hydroxyethyl)-thiazole + ATP -> 4-Methyl-5-(2-phosphoethyl)-thiazole + ADP + H+ in the cytosol. Hydroxyethylthiazole kinase (EC 2.7.1.50), encoded by k141_28_334. Rhea 24212, 24213; KEGG R04448; MetaNetX MNXR100611.
- 4-Amino-5-hydroxymethyl-2-methylpyrimidine + ATP -> 4-Amino-2-methyl-5-phosphomethylpyrimidine + ADP + H+ in the cytosol. Hydroxymethylpyrimidine kinase (ATP) (EC 2.7.1.49), encoded by k141_28_336. MetaNetX MNXR143164.
- 4-Amino-2-methyl-5-phosphomethylpyrimidine + ATP -> 2-Methyl-4-amino-5-hydroxymethylpyrimidine diphosphate + ADP in the cytosol. Phosphomethylpyrimidine kinase (EC 2.7.4.7), encoded by k141_25_72 or k141_28_336. MetaNetX MNXR143305.
- Lipoyl-AMP -> AMP + Lipoate (protein bound) in the cytosol. Lipoyl-adenylate protein ligase, encoded by k141_3_7. MetaNetX MNXR101080.
- ATP + L-Threonine -> ADP + H+ + L-Threonine O-3-phosphate in the cytosol. L threonine kinase (EC 2.7.1.177), encoded by k141_16_118. Rhea 33707, 33708; KEGG R06531; MetaNetX MNXR101251.
- H2O + NAD+ -> AMP + 2 H+ + NMN in the cytosol. NAD diphosphatase (EC 3.6.1.22, 3.6.1.9), encoded by k141_28_48 or k141_6_27. Rhea 11800, 11801; KEGG R00103; MetaNetX MNXR101861.
- ATP + H+ + NMN -> NAD+ + Diphosphate in the cytosol. Nicotinamide-nucleotide adenylyltransferase (EC 2.7.7.1, 2.7.7.18), encoded by k141_28_3. Rhea 21360, 21361; KEGG R00137; MetaNetX MNXR95841.
- ATP + NAD+ -> ADP + H+ + NADP+ in the cytosol. NAD kinase (EC 2.7.1.23), encoded by k141_28_12. Rhea 18629, 18630; KEGG R00104; MetaNetX MNXR101882.
- H2O + NAD+ -> ADPribose + H+ + Nicotinamide in the cytosol. NAD nucleosidase (EC 3.2.2.5, 3.2.2.6, 3.5.1.-), no gene assigned. Rhea 16301, 16302; KEGG R00102; MetaNetX MNXR101888.
- H2O + Nicotinamide -> Nicotinate + Ammonium in the cytosol. Nicotinamidase (EC 3.5.1.19), encoded by k141_18_261. Rhea 14545, 14546; KEGG R01268; MetaNetX MNXR101977.
- ATP + H2O + Nicotinate + 5-Phospho-alpha-D-ribose 1-diphosphate -> ADP + Nicotinate D-ribonucleotide + Phosphate + Diphosphate in the cytosol. Nicotinic acid mononucleotide pyrophosphorylase (EC 6.3.4.21), encoded by k141_10_163. Rhea 36163, 36164; KEGG R01724; MetaNetX MNXR101909.
- ATP + Deamino-NAD+ + Ammonium -> AMP + H+ + NAD+ + Diphosphate in the cytosol. NAD synthase (nh3) (EC 6.3.1.5, 6.3.5.1), encoded by k141_28_89. Rhea 21188, 21189; KEGG R00189; MetaNetX MNXR101897.
- O-Succinylbenzoyl-CoA -> CoA + 1,4-Dihydroxy-2-naphthoate in the cytosol. Naphthoate synthase (EC 4.1.3.36), no gene assigned. Rhea 15525, 15526; KEGG R04150; MetaNetX MNXR102012.
- Dihydroxyacetone phosphate + L-Glutamine + D-Ribulose 5-phosphate -> L-Glutamate + 3 H2O + H+ + Phosphate + Pyridoxal 5'-phosphate in the cytosol. PDBL_3, encoded by k141_5_18 and k141_5_19.
- Dihydroxyacetone phosphate + L-Glutamine + Alpha-D-Ribose 5-phosphate -> L-Glutamate + 3 H2O + H+ + Phosphate + Pyridoxal 5'-phosphate in the cytosol. PDBL_4, encoded by k141_5_18 and k141_5_19.
- ATP + Riboflavin C17H20N4O6 -> ADP + FMN C17H19N4O9P + H+ in the cytosol. Riboflavin kinase (EC 2.7.1.26), encoded by k141_10_34. Rhea 14357, 14358; KEGG R00549; MetaNetX MNXR103429.
- ATP + FMN C17H19N4O9P + H+ -> FAD + Diphosphate in the cytosol. FMN adenylyltransferase (EC 2.7.7.2), encoded by k141_10_34. Rhea 17237, 17238; KEGG R00161; MetaNetX MNXR95501.
- FMN C17H19N4O9P + H+ + NADH -> Reduced FMN + NAD+ in the cytosol. FMN reductase (EC 1.5.1.-, 1.5.1.36, 1.5.1.39, 1.5.1.41, 1.5.1.42), encoded by k141_3_10. Rhea 21620, 21621; KEGG R05705; MetaNetX MNXR99607.
- Reduced FMN + NADH + O2 <-> H+ + Barbiturate + 5,6-Dimethylbenzimidazole + D-Erythrose 4-phosphate + H2O + NAD+ in the cytosol. MNXR18583, no gene assigned.
- D-Erythrose 4-phosphate + H2O + NAD+ <-> 4-Phospho-D-erythronate + 2 H+ + NADH in the cytosol. Erythrose 4-phosphate dehydrogenase (EC 1.2.1.72), encoded by k141_28_243. Rhea 12056, 12057; KEGG R01825; MetaNetX MNXR97842.
- 4-Phospho-D-erythronate + NAD+ <-> H+ + NADH + 2-Oxo-3-hydroxy-4-phosphobutanoate in the cytosol. Erythronate 4-phosphate (4per) dehydrogenase (EC 1.1.1.290), encoded by k141_10_84 or k141_28_275. Rhea 18829, 18830; KEGG R04210; MetaNetX MNXR102495.
- L-Aspartate + Fumarate -> H+ + Iminoaspartate + Succinate in the cytosol. L-aspartate oxidase (EC 1.5.99), no gene assigned. Rhea 30043, 30044; MetaNetX MNXR96093.
- Dihydroxyacetone phosphate + Iminoaspartate -> 2 H2O + Phosphate + Quinolinate in the cytosol. Quinolinate synthase (EC 2.5.1.72), no gene assigned. Rhea 25888, 25889; KEGG R04292; MetaNetX MNXR103400.
- 2 H+ + 5-Phospho-alpha-D-ribose 1-diphosphate + Quinolinate -> CO2 + Nicotinate D-ribonucleotide + Diphosphate in the cytosol. Nicotinate-nucleotide diphosphorylase (carboxylating) (EC 2.4.2.19), no gene assigned. Rhea 12733, 12734; KEGG R03348; MetaNetX MNXR101980.
- 3-Methyl-2-oxobutanoate + H2O + 5,10-Methylenetetrahydrofolate -> 2-Dehydropantoate + 5,6,7,8-Tetrahydrofolate in the cytosol. 3-methyl-2-oxobutanoate hydroxymethyltransferase (EC 2.1.2.11), no gene assigned. Rhea 11824, 11825; KEGG R01226; MetaNetX MNXR101702.
- 2-Dehydropantoate + H+ + NADPH -> NADP+ + (R)-Pantoate in the cytosol. 2-dehydropantoate 2-reductase (EC 1.1.1.169), encoded by k141_16_71 or k141_16_72. Rhea 16233, 16234; KEGG R02472; MetaNetX MNXR97779.
- H2O + Pyridoxine 5'-phosphate -> Phosphate + Pyridoxine in the cytosol. Pyridoxine 5-phosphate phosphatase (EC 3.1.3.74), no gene assigned. Rhea 25112, 25113; KEGG R01911; MetaNetX MNXR102440.
- ATP + Pyridoxine -> ADP + H+ + Pyridoxine 5'-phosphate in the cytosol. Pyridoxine kinase (EC 2.7.1.35), encoded by k141_25_72. Rhea 25108, 25109; KEGG R01909; MetaNetX MNXR103362.